Draft network from reut: Valine, Leucine and Isoleucine degradation
Organism: Ralstonia pseudosolanacearum GMI1000
17 reactions and 24 genes.

reaction | equation | compartment | EC | gene rule | PMID
HIBD: 3-hydroxyisobutyrate dehydrogenase | NAD+ + hibut ⇌ NADH + mmsa + H+ | cytosol | 1.1.1.31 | (no_ortholog) or (no_ortholog) or (RSp0649) or (no_ortholog) or (no_ortholog) | -
BAPT2: beta-alanine--pyruvate transaminase | ala + mmsa ⇌ l3aibn + pyr | cytosol | 2.6.1.18 | RSp1056 | -
ALHD6: aldehyde dehydrogenase (NAD+) | NAD+ + H2O + mmsa → 2 H+ + mm + NADH | cytosol | 1.2.1.3 | (no_ortholog) or (no_ortholog) or (no_ortholog) or (RSc2350) or (RSp0226) or (no_ortholog) or (RSp0827) or (no_ortholog) or (no_ortholog) or (no_ortholog) or (no_ortholog) or (no_ortholog) or (no_ortholog) or (RSc3128) | -
MMCS: unclear reaction | H+ + mm + CoA → H2O + (R)-Methylmalonyl-CoA | cytosol | - | - | -
IPMALD: 3-isopropylmalate dehydrogenase | NAD+ + 3-Carboxy-2-hydroxy-4-methylpentanoate → NADH + H+ + oicap | cytosol | 1.1.1.85 | (RSp1612) or (RSc1988) or (RSp0996) | -
LAAO3: L-amino-acid oxidase | ile + H2O + O2 ⇌ h2o2 + Ammonium + 3mop | cytosol | 1.4.3.2 | (no_ortholog) or (RSp0431) | -
ACCOAA1: acetyl-CoA acyltransferase | CoA + 2maaccoa → Propanoyl-CoA + Acetyl-CoA | cytosol | 2.3.1.16 | (RSc0475) or (RSc2252) or (no_ortholog) | -
MMCM: Methylmalonyl-CoA mutase | Succinyl-CoA → (R)-Methylmalonyl-CoA | cytosol | 5.4.99.2 | (no_ortholog and no_ortholog and RSc0237) or (no_ortholog and no_ortholog and no_ortholog) | -
DHLLM3: dihydrolipoyllysine-residue (2-methylpropanoyl)transferase | CoA + s2mbdlipo → dlipo + 2mbcoa | cytosol | 2.3.1.168 | RSc1799 | -
ACOADH5: acyl-CoA dehydrogenase | 2mbcoa + FAD + H+ ⇌ FADH2 + 2m2ecoa | cytosol | 1.3.99.3 | (no_ortholog) or (no_ortholog) or (no_ortholog) or (no_ortholog) or (no_ortholog) or (no_ortholog) or (no_ortholog) or (no_ortholog) or (no_ortholog) or (no_ortholog) or (no_ortholog) or (no_ortholog) or (no_ortholog) or (no_ortholog) or (no_ortholog) or (no_ortholog) or (no_ortholog) or (no_ortholog) or (no_ortholog) or (RSp0036) or (RSc0925) or (no_ortholog) or (no_ortholog) or (no_ortholog) or (RSc1762) or (no_ortholog) or (no_ortholog) or (RSc0473) or (no_ortholog) or (no_ortholog) or (RSc2045) or (no_ortholog) or (no_ortholog) or (no_ortholog) or (no_ortholog) or (no_ortholog) or (RSc2044) or (no_ortholog) or (RSp0652) or (no_ortholog) or (no_ortholog) or (no_ortholog) or (no_ortholog) or (no_ortholog) or (no_ortholog) | -
BTCOAD2: butyryl-CoA dehydrogenase | O2 + 2 2mbcoa → 2 2m2ecoa + 2 H2O | cytosol | 1.3.99.2 | (no_ortholog) or (no_ortholog) or (no_ortholog) or (RSc0274) or (no_ortholog) | -
DHLLM2: dihydrolipoyllysine-residue (2-methylpropanoyl)transferase | CoA + s2mpdlipo → 2mppacoa + dlipo | cytosol | 2.3.1.168 | RSc1799 | -
BTCOAD1: butyryl-CoA dehydrogenase | 2 2mppacoa + O2 → 2 H2O + 2 2mp2ecoa | cytosol | 1.3.99.2 | (no_ortholog) or (no_ortholog) or (no_ortholog) or (RSc0274) or (no_ortholog) | -
ACOADH4: acyl-CoA dehydrogenase | 2mppacoa + FAD + H+ ⇌ FADH2 + 2mp2ecoa | cytosol | 1.3.99.3 | (no_ortholog) or (no_ortholog) or (no_ortholog) or (no_ortholog) or (no_ortholog) or (no_ortholog) or (no_ortholog) or (no_ortholog) or (no_ortholog) or (no_ortholog) or (no_ortholog) or (no_ortholog) or (no_ortholog) or (no_ortholog) or (no_ortholog) or (no_ortholog) or (no_ortholog) or (no_ortholog) or (no_ortholog) or (RSp0036) or (RSc0925) or (no_ortholog) or (no_ortholog) or (no_ortholog) or (RSc1762) or (no_ortholog) or (no_ortholog) or (RSc0473) or (no_ortholog) or (no_ortholog) or (RSc2045) or (no_ortholog) or (no_ortholog) or (no_ortholog) or (no_ortholog) or (no_ortholog) or (RSc2044) or (no_ortholog) or (RSp0652) or (no_ortholog) or (no_ortholog) or (no_ortholog) or (no_ortholog) or (no_ortholog) or (no_ortholog) | -
DHLLM1: dihydrolipoyllysine-residue (2-methylpropanoyl)transferase | CoA + s3mbdlipo → dlipo + 3mbcoa | cytosol | 2.3.1.168 | RSc1799 | -
ACOADH3: acyl-CoA dehydrogenase | H+ + FAD + 3mbcoa ⇌ 3mccoa + FADH2 | cytosol | 1.3.99.3 | (no_ortholog) or (no_ortholog) or (no_ortholog) or (no_ortholog) or (no_ortholog) or (no_ortholog) or (no_ortholog) or (no_ortholog) or (no_ortholog) or (no_ortholog) or (no_ortholog) or (no_ortholog) or (no_ortholog) or (no_ortholog) or (no_ortholog) or (no_ortholog) or (no_ortholog) or (no_ortholog) or (no_ortholog) or (RSp0036) or (RSc0925) or (no_ortholog) or (no_ortholog) or (no_ortholog) or (RSc1762) or (no_ortholog) or (no_ortholog) or (RSc0473) or (no_ortholog) or (no_ortholog) or (RSc2045) or (no_ortholog) or (no_ortholog) or (no_ortholog) or (no_ortholog) or (no_ortholog) or (RSc2044) or (no_ortholog) or (RSp0652) or (no_ortholog) or (no_ortholog) or (no_ortholog) or (no_ortholog) or (no_ortholog) or (no_ortholog) | -
ISOVC: isovaleryl-CoA dehydrogenase | H+ + FAD + 3mbcoa → 3mccoa + FADH2 | cytosol | 1.3.99.10 | (no_ortholog) or (no_ortholog) or (RSc0279) | -

Genes: RSp1056, no_ortholog, RSp0649, RSp1612, RSc1988, RSp0996, RSc0274, RSp0036, RSc0925, RSc1762, RSc0473, RSc2045, RSc2044, RSp0652, RSp0431, RSc0475, RSc2252, RSc0237, RSc2350, RSp0226, RSp0827, RSc3128, RSc1799, RSc0279